One subsystem of AGORA2 Ruminococcaceae nov ERR1022299, a genome-scale metabolic model of Ruminococcaceae nov ERR1022299, version 2.01: 4 reactions and 4 genes.

reaction | equation | compartment | EC | gene rule | PMID
5 carboxymethyl 2 hydroxymuconate delta isomerase | 5-Carboxymethyl-2-hydroxymuconate <-> 5-Carboxy-2-oxohept-3-enedioate | cytosol | 5.3.3.10 | ERR1022299.contigs.RAST.CDS.1236 | -
prephenate dehydrogenase | NAD+ + Prephenate -> 3-(4-hydroxyphenyl)pyruvate + CO2 + NADH | cytosol | 1.3.1.12 | ERR1022299.contigs.RAST.CDS.2150 | -
Tyrosine Transaminase | 2-Oxoglutarate + L-tyrosine <-> 3-(4-hydroxyphenyl)pyruvate + L-glutamate | cytosol | 2.6.1.1, 2.6.1.5, 2.6.1.57, 2.6.1.9 | ERR1022299.contigs.RAST.CDS.2597 or (ERR1022299.contigs.RAST.CDS.1619 and unknown gene) | -
PrephenateNADP+ oxidoreductase(decarboxylating) | NADP+ + Prephenate -> 3-(4-hydroxyphenyl)pyruvate + CO2 + NADPH | cytosol | 1.3.1.13 | ERR1022299.contigs.RAST.CDS.2150 | -

Subsystem: Tyrosine metabolism